A KEGG organism pathway
Organism: Rhodoferax sp. BAB1 (Prokaryotes > Bacteria > Betaproteobacteria > Rhodoferax)
The steps and any description are KEGG's general ones. This genome's genes are matched to them by orthology.
Only part of this genome's gene assignments is listed here.

[Reaction sequence 1]
1) 3,4-Dihydroxyphenylacetate => 2-Hydroxy-5-carboxymethylmuconate semialdehyde. 3,4-Dihydroxyphenylacetate + Oxygen <=> 2-Hydroxy-5-carboxymethylmuconate semialdehyde (R03303, EC 1.13.11.15). Catalysed by 3,4-dihydroxyphenylacetate 2,3-dioxygenase: hpaD (HTY51_15900).
2) 2-Hydroxy-5-carboxymethylmuconate semialdehyde => 5-Carboxymethyl-2-hydroxymuconate. 2-Hydroxy-5-carboxymethylmuconate semialdehyde + NAD+ + H2O <=> 5-Carboxymethyl-2-hydroxymuconate + NADH + H+ (R04418, EC 1.1.1.312, 1.2.1.60). Catalysed by 5-carboxymethyl-2-hydroxymuconic-semialdehyde dehydrogenase: hpaE (HTY51_15895); 2-hydroxy-4-carboxymuconate semialdehyde hemiacetal dehydrogenase: HTY51_09955.
3) 5-Carboxymethyl-2-hydroxymuconate <=> 5-Carboxy-2-oxohept-3-enedioate (R04379, EC 5.3.3.10). Catalysed by 5-carboxymethyl-2-hydroxymuconate isomerase: HTY51_15905.
4) 5-Carboxy-2-oxohept-3-enedioate => 2-Hydroxyhepta-2,4-dienedioate. 5-Carboxy-2-oxohept-3-enedioate <=> 2-Hydroxyhepta-2,4-dienedioate + CO2 (R04380, EC 4.1.1.68). Catalysed by 5-oxopent-3-ene-1,2,5-tricarboxylate decarboxylase / 2-hydroxyhepta-2,4-diene-1,7-dioate isomerase: HTY51_15890.
5) 2-Hydroxyhepta-2,4-dienedioate => 2-Oxohept-3-enedioate. 2-Oxohept-3-enedioate <=> 2-Hydroxyhepta-2,4-dienedioate (R04134, EC 5.3.3.-). Catalysed by 5-oxopent-3-ene-1,2,5-tricarboxylate decarboxylase / 2-hydroxyhepta-2,4-diene-1,7-dioate isomerase: HTY51_15890.

[Reaction sequence 2 (genes listed for only part of it)]
1) Catechol => cis,cis-Muconate. Catechol + Oxygen <=> cis,cis-Muconate (R00817, EC 1.13.11.1). Catalysed by catechol 1,2-dioxygenase: HTY51_01585.
2) cis,cis-Muconate => (S)-5-Oxo-2,5-dihydrofuran-2-acetate. Reaction R06989.
3) (S)-5-Oxo-2,5-dihydrofuran-2-acetate => 2-Oxo-2,3-dihydrofuran-5-acetate. Reaction R06990.
4) 2-Oxo-2,3-dihydrofuran-5-acetate => 3-Oxoadipate. 2-Oxo-2,3-dihydrofuran-5-acetate + H2O <=> 3-Oxoadipate (R02991, EC 3.1.1.24). Catalysed by 3-oxoadipate enol-lactonase: HTY51_15290.

[Further reactions]
- 2-Hydroxymuconate <=> gamma-Oxalocrotonate (R03966, EC 5.3.2.6). Catalysed by 4-oxalocrotonate tautomerase: HTY51_05005.
- 2-Hydroxy-5-methyl-cis,cis-muconate <=> 2-Oxo-5-methyl-cis-muconate (R05389, EC 5.3.2.6). Catalysed by 4-oxalocrotonate tautomerase: HTY51_05005.
- trans-Cinnamate => cis-3-(3-Carboxyethenyl)-3,5-cyclohexadiene-1,2-diol. trans-Cinnamate + Oxygen + NADH + H+ <=> cis-3-(3-Carboxyethenyl)-3,5-cyclohexadiene-1,2-diol + NAD+ (R06783, EC 1.14.12.19). Catalysed by 3-phenylpropionate/trans-cinnamate dioxygenase ferredoxin reductase component: HTY51_09910.
- p-Tolualdehyde => Toluate. p-Tolualdehyde + NADP+ + H2O <=> Toluate + NADPH + H+ (R05289, EC 1.2.1.28). Catalysed by benzaldehyde dehydrogenase (NAD): HTY51_16265.
- 2-Methylbenzaldehyde => o-Toluate. 2-Methylbenzaldehyde + NADP+ + H2O <=> o-Toluate + NADPH + H+ (R05663, EC 1.2.1.28). Catalysed by benzaldehyde dehydrogenase (NAD): HTY51_16265.
- 3-Methylbenzaldehyde => m-Methylbenzoate. 3-Methylbenzaldehyde + NADP+ + H2O <=> m-Methylbenzoate + NADPH + H+ (R05664, EC 1.2.1.28). Catalysed by benzaldehyde dehydrogenase (NAD): HTY51_16265.
- Benzaldehyde => Benzoate. Benzaldehyde + NAD+ + H2O <=> Benzoate + NADH + H+ (R01419, EC 1.2.1.28). Catalysed by benzaldehyde dehydrogenase (NAD): HTY51_16265.
- 4-Methylcatechol => 3-Methyl-cis,cis-hexadienedioate. 4-Methylcatechol + Oxygen <=> 3-Methyl-cis,cis-hexadienedioate (R05299, EC 1.13.11.1). Catalysed by catechol 1,2-dioxygenase: HTY51_01585.
- 3,4-Dihydroxybenzoate => 3-Carboxy-cis,cis-muconate. 3,4-Dihydroxybenzoate + Oxygen <=> 3-Carboxy-cis,cis-muconate (R01631, EC 1.13.11.3). Catalysed by protocatechuate 3,4-dioxygenase, beta subunit: HTY51_06680.
- 2-Carboxy-2,5-dihydro-5-oxofuran-2-acetate => 2-Oxo-2,3-dihydrofuran-5-acetate. 2-Carboxy-2,5-dihydro-5-oxofuran-2-acetate <=> 2-Oxo-2,3-dihydrofuran-5-acetate + CO2 (R03470, EC 4.1.1.44). Catalysed by 4-carboxymuconolactone decarboxylase: HTY51_18065.
- 4-Hydroxybenzoate => 3,4-Dihydroxybenzoate. 4-Hydroxybenzoate + Oxygen + NADPH + H+ <=> 3,4-Dihydroxybenzoate + NADP+ + H2O (R01298, EC 1.14.13.2). Catalysed by p-hydroxybenzoate 3-monooxygenase: pobA (HTY51_07320).
- 3-Hydroxybenzaldehyde => 3-Hydroxybenzoate. 3-Hydroxybenzaldehyde + NAD+ + H2O <=> 3-Hydroxybenzoate + NADH + H+ (R07667, EC 1.2.1.28). Catalysed by benzaldehyde dehydrogenase (NAD): HTY51_16265.
- 2-Hydroxy-5-carboxymethylmuconate semialdehyde => 5-Carboxymethyl-2-hydroxymuconate. 2-Hydroxy-5-carboxymethylmuconate semialdehyde + NADP+ + H2O <=> 5-Carboxymethyl-2-hydroxymuconate + NADPH + H+ (R04419, EC 1.1.1.312). Catalysed by 2-hydroxy-4-carboxymuconate semialdehyde hemiacetal dehydrogenase: HTY51_09955.
- 2-Chloromaleylacetate => 2-Maleylacetate. 2-Chloromaleylacetate + NADH <=> 2-Maleylacetate + NAD+ + Cl- (R05355, EC 1.3.1.32). Catalysed by maleylacetate reductase: HTY51_01465.
- Phenylpropanoate => cis-3-(Carboxy-ethyl)-3,5-cyclo-hexadiene-1,2-diol. Phenylpropanoate + Oxygen + NADH + H+ <=> cis-3-(Carboxy-ethyl)-3,5-cyclo-hexadiene-1,2-diol + NAD+ (R06782, EC 1.14.12.19). Catalysed by 3-phenylpropionate/trans-cinnamate dioxygenase ferredoxin reductase component: HTY51_09910.
- 2-Bromomaleylacetate => 2-Maleylacetate. 2-Bromomaleylacetate + NADH + H+ <=> 2-Maleylacetate + NAD+ + Bromide (R07781, EC 1.3.1.32). Catalysed by maleylacetate reductase: HTY51_01465.

Name of this pathway: Degradation of aromatic compounds - Rhodoferax sp. BAB1
KEGG pathway rhob01220
Class: Pathway map

[Modules complete in this genome]
- Homoprotocatechuate degradation, homoprotocatechuate => 2-oxohept-3-enedioate (M00533)
